One subsystem of candida_albicans (mohammadmirhakkak/Candida-albicans-microbiome-interaction), a genome-scale metabolic model of Candida albicans: 11 reactions and 18 genes.
The model file names no subsystems; reactions are grouped by the subsystem or pathway that their identifiers have in BiGG, VMH, KEGG or MetaCyc, so a group may be only a fragment of its pathway.

reaction | equation | compartment | EC | gene rule | PMID
O-Phosphorylhomoserine succinate-lyase (adding cysteine) | selenocysteine + O-Phosphorylhomoserine ⇌ phosphate + L-selenocystathionine | cytosol | - | STR2 or CAALFM_CR09010CA | -
O-Succinyl-L-homoserine succinate-lyase (adding cysteine) | O-succinyl-L-homoserine + selenocysteine ⇌ succinate + L-selenocystathionine | cytosol | - | STR2 or CAALFM_CR09010CA | -
Selenocystathionine L-homocysteine-lyase (deaminating) | H2O + L-selenocystathionine → pyruvate + NH3 + selenohomocysteine | cytosol | - | CAALFM_C200390CA | -
5-methyltetrahydropteroyltri-L-glutamate:L-selenohomocysteine Se-methyltransferase | 5-methyltetrahydropteroyltri-L-glutamate + selenohomocysteine ⇌ tetrahydropteroyltri-L-glutamate + selenomethionine | cytosol | - | MET6 | -
Selenomethionine methanethiol-lyase (deaminating) | H2O + selenomethionine ⇌ 2-oxobutanoate + NH3 + Methaneselenol | cytosol | - | CYS3 | -
methaneselenol:NADP+ oxidoreductase | 2 NADPH + Methylselenic acid ⇌ 2 H2O + 2 NADP(+) + Methaneselenol | cytosol | - | TRR1 | -
Hydrogen selenide:NADP+ oxidoreductase | 3 H2O + 3 NADP(+) + hydrogen selenide ⇌ 3 NADPH + Selenite | cytosol | - | TRR1 | -
Painter reaction | 4 glutathione + Selenite ⇌ 3 H2O + glutathione disulfide + GSSeSG | cytosol | - | - | -
R09368 | glutathione + GSSeSG ⇌ glutathione disulfide + Glutathioselenol | cytosol | - | - | -
S-adenosyl-L-methionine:hydrogen-selenide Se-methyltransferase | S-adenosyl-L-methionine + hydrogen selenide ⇌ S-adenosyl-L-homocysteine + Methaneselenol | cytosol | - | ABP140 or RRP8 or RMT2 or CAALFM_C205080CA or RMS1 or CAALFM_C404500CA or DIM1 or CAALFM_C205520WA or CAALFM_C500950CA or CAALFM_CR03760WA or SPB1 | -
ATP:sulfate adenylyltransferase | ATP + selenate ⇌ diphosphate + adenosine 5'-phosphoselenate | cytosol | - | MET3 | -

Genes: STR2, CAALFM_CR09010CA, MET3, CYS3, TRR1, MET6, ABP140, RRP8, RMT2, CAALFM_C205080CA, RMS1, CAALFM_C404500CA, DIM1, CAALFM_C205520WA, CAALFM_C500950CA, CAALFM_CR03760WA, SPB1, CAALFM_C200390CA

Subsystem: Selenocompound metabolism